Pathway: Monobactam biosynthesis - Burkholderia sp. PAMC 28687
KEGG pathway bui00261
Organism: Burkholderia sp. PAMC 28687 (Prokaryotes > Bacteria > Betaproteobacteria > Burkholderia)
Projected from a reference pathway through KEGG orthologs, so not all of it need apply to this organism.
Class: Metabolism > Biosynthesis of other secondary metabolites

Monobactams are beta-lactam antibiotics containing a monocyclic beta-lactam nucleus, which is structurally different from penicillin and cephalosporin core structures with another fused ring. This diagram shows biosynthesis of nocardicin A, a naturally occurring monobactam, via the pentapeptide formed by condensation of L-4-hydroxyphenylglycine (L-pHPG), L-arginine and L-serine. Other naturally occurring monobactams are also shown but the biosynthetic pathway is not yet fully characterized. Sulfazecin and other 3-aminomonobactamic acid derivatives are derived from serine or threonine, and tabtoxinine-beta-lactam is a phytotoxin. Aztreonam, a synthetic monobactam originally isolated as SQ 26,180 from Chromobacterium violaceum, is the first clinically used monobactam.

Reactions:
- L-4-Hydroxyphenylglycine + L-Arginine + L-Serine => Nocardicin G. 5 ATP + 3 L-4-Hydroxyphenylglycine + L-Arginine + L-Serine + H2O <=> 5 AMP + 5 Diphosphate + Nocardicin G + L-4-Hydroxyphenylglycyl-L-arginine (R10880). Catalysed by MbtH protein: AX768_18675.
- L-Aspartate => 4-Phospho-L-aspartate. ATP + L-Aspartate <=> ADP + 4-Phospho-L-aspartate (R00480, EC 2.7.2.4). Catalysed by aspartate kinase: AX768_05410.
- Sulfate => Adenylyl sulfate. ATP + Sulfate <=> Diphosphate + Adenylyl sulfate (R00529, EC 2.7.7.4). Catalysed by sulfate adenylyltransferase subunit 1: AX768_03205; sulfate adenylyltransferase subunit 2: AX768_03200.
- Pyruvate + L-Aspartate 4-semialdehyde => (2S,4S)-4-Hydroxy-2,3,4,5-tetrahydrodipicolinate. L-Aspartate 4-semialdehyde + Pyruvate <=> (2S,4S)-4-Hydroxy-2,3,4,5-tetrahydrodipicolinate + H2O (R10147, EC 4.3.3.7). Catalysed by 4-hydroxy-tetrahydrodipicolinate synthase: AX768_05310, AX768_16435, AX768_18705, AX768_19680.
- (2S,4S)-4-Hydroxy-2,3,4,5-tetrahydrodipicolinate => 2,3,4,5-Tetrahydrodipicolinate. 2,3,4,5-Tetrahydrodipicolinate + NAD+ + H2O <=> (2S,4S)-4-Hydroxy-2,3,4,5-tetrahydrodipicolinate + NADH + H+ (R04198, EC 1.17.1.8). Catalysed by 4-hydroxy-tetrahydrodipicolinate reductase: AX768_01655.
- (2S,4S)-4-Hydroxy-2,3,4,5-tetrahydrodipicolinate => 2,3,4,5-Tetrahydrodipicolinate. 2,3,4,5-Tetrahydrodipicolinate + NADP+ + H2O <=> (2S,4S)-4-Hydroxy-2,3,4,5-tetrahydrodipicolinate + NADPH + H+ (R04199, EC 1.17.1.8). Catalysed by 4-hydroxy-tetrahydrodipicolinate reductase: AX768_01655.

Other genes on the map:
- AX768_22950: aspartate-semialdehyde dehydrogenase [K00133; EC 1.2.1.11]
